A KEGG organism pathway
Organism: Manis javanica (Malayan pangolin) (Eukaryotes > Animals > Mammals > Pholidota)
Projected from a reference pathway through KEGG orthologs, so not all of it need apply to this organism.

[Reaction sequence 1]
Step 1: Glycine => 5-Aminolevulinate. Succinyl-CoA + Glycine <=> 5-Aminolevulinate + CoA + CO2 (R00830, EC 2.3.1.37). Catalysed by 5-aminolevulinate synthase: ALAS2 (108389942), ALAS1 (108404434).
Step 2: 5-Aminolevulinate => Porphobilinogen. 2 5-Aminolevulinate <=> Porphobilinogen + 2 H2O (R00036, EC 4.2.1.24). Catalysed by porphobilinogen synthase: ALAD (108389732).
Step 3: Porphobilinogen => Hydroxymethylbilane. 4 Porphobilinogen + H2O <=> Hydroxymethylbilane + 4 Ammonia (R00084, EC 2.5.1.61). Catalysed by hydroxymethylbilane synthase: HMBS (108390908).
Step 4: Hydroxymethylbilane => Uroporphyrinogen III. Hydroxymethylbilane <=> Uroporphyrinogen III + H2O (R03165, EC 4.2.1.75). Catalysed by uroporphyrinogen-III synthase: UROS (108383815).
Step 5: Uroporphyrinogen III => Coproporphyrinogen III. Uroporphyrinogen III <=> Coproporphyrinogen III + 4 CO2 (R03197, EC 4.1.1.37). Catalysed by uroporphyrinogen decarboxylase: UROD (108397306).
Step 6: Coproporphyrinogen III => Protoporphyrinogen IX. Coproporphyrinogen III + Oxygen <=> Protoporphyrinogen IX + 2 CO2 + 2 H2O (R03220, EC 1.3.3.3). Catalysed by coproporphyrinogen III oxidase: CPOX (108404911).
Step 7: Protoporphyrinogen IX => Protoporphyrin. Protoporphyrinogen IX + 3 Oxygen <=> Protoporphyrin + 3 Hydrogen peroxide (R03222, EC 1.3.3.4). Catalysed by protoporphyrinogen/coproporphyrinogen III oxidase: PPOX (108394554).
Step 8: Protoporphyrin => Heme. Protoporphyrin + Fe2+ <=> Heme + 2 H+ (R00310, EC 4.98.1.1). Catalysed by protoporphyrin/coproporphyrin ferrochelatase: FECH (108409066).

[Reaction sequence 2]
Step 1: L-Tryptophan => L-Formylkynurenine. L-Tryptophan + Oxygen <=> L-Formylkynurenine (R00678, EC 1.13.11.11, 1.13.11.52). Catalysed by tryptophan 2,3-dioxygenase: TDO2 (108408489); indoleamine 2,3-dioxygenase: IDO2 (108398102), IDO1 (108398103).
Step 2: L-Formylkynurenine => L-Kynurenine. L-Formylkynurenine + H2O <=> Formate + L-Kynurenine (R01959, EC 3.5.1.9). Catalysed by arylformamidase: AFMID (108407800).
Step 3: L-Kynurenine => 3-Hydroxy-L-kynurenine. L-Kynurenine + Oxygen + NADPH + H+ <=> 3-Hydroxy-L-kynurenine + NADP+ + H2O (R01960, EC 1.14.13.9). Catalysed by kynurenine 3-monooxygenase: KMO (108406301).
Step 4: 3-Hydroxy-L-kynurenine => 3-Hydroxyanthranilate. 3-Hydroxy-L-kynurenine + H2O <=> 3-Hydroxyanthranilate + L-Alanine (R02668, EC 3.7.1.3). Catalysed by kynureninase: KYNU (108392251).
Step 5: 3-Hydroxyanthranilate => 2-Amino-3-carboxymuconate semialdehyde. 3-Hydroxyanthranilate + Oxygen <=> 2-Amino-3-carboxymuconate semialdehyde (R02665, EC 1.13.11.6). Catalysed by 3-hydroxyanthranilate 3,4-dioxygenase: HAAO (108402954).
Step 6: 2-Amino-3-carboxymuconate semialdehyde => Quinolinate. Quinolinate + H2O <=> 2-Amino-3-carboxymuconate semialdehyde (R04293). Non-enzymatic.
Step 7: Quinolinate => Nicotinate D-ribonucleotide. Nicotinate D-ribonucleotide + Diphosphate + CO2 <=> Quinolinate + 5-Phospho-alpha-D-ribose 1-diphosphate (R03348, EC 2.4.2.19). Catalysed by nicotinate-nucleotide pyrophosphorylase (carboxylating): QPRT (108404490).
Step 8: Nicotinate D-ribonucleotide => Deamino-NAD+. ATP + Nicotinate D-ribonucleotide <=> Diphosphate + Deamino-NAD+ (R03005, EC 2.7.7.1, 2.7.7.18). Catalysed by nicotinamide mononucleotide adenylyltransferase: 108387057, NMNAT1 (108388145), NMNAT2 (108410037), 118968651.
Step 9: Deamino-NAD+ => NAD+. ATP + Deamino-NAD+ + L-Glutamine + H2O <=> AMP + Diphosphate + NAD+ + L-Glutamate (R00257, EC 6.3.5.1). Catalysed by NAD+ synthase (glutamine-hydrolysing): NADSYN1 (108394433).

[Reaction sequence 3 (genes listed for only part of it)]
Step 1: 4-Hydroxybenzoate + all-trans-Polyprenyl diphosphate => 4-Hydroxy-3-polyprenylbenzoate. all-trans-Polyprenyl diphosphate + 4-Hydroxybenzoate <=> 4-Hydroxy-3-polyprenylbenzoate + Diphosphate (R05000, EC 2.5.1.39). Catalysed by 4-hydroxybenzoate polyprenyltransferase: COQ2 (108388166).
Step 2: 4-Hydroxy-3-polyprenylbenzoate => 3,4-Dihydroxy-5-polyprenylbenzoate. 4-Hydroxy-3-polyprenylbenzoate + 2 Reduced [2Fe-2S] ferredoxin + Oxygen + 2 H+ <=> 3,4-Dihydroxy-5-polyprenylbenzoate + 2 Oxidized [2Fe-2S] ferredoxin + H2O (R08770, EC 1.14.15.45). Catalysed by 4-hydroxy-3-polyprenylbenzoate 5-hydroxylase / 2-methoxy-6-polyprenylphenol 4-hydroxylase: COQ6 (108409336).
Step 3: 3,4-Dihydroxy-5-polyprenylbenzoate => 3-Methoxy-4-hydroxy-5-polyprenylbenzoate. 3,4-Dihydroxy-5-polyprenylbenzoate + S-Adenosyl-L-methionine <=> 3-Methoxy-4-hydroxy-5-polyprenylbenzoate + S-Adenosyl-L-homocysteine (R08771, EC 2.1.1.114). Catalysed by polyprenyldihydroxybenzoate methyltransferase / 3-demethylubiquinol 3-O-methyltransferase: COQ3 (108393579).
Step 4: 3-Methoxy-4-hydroxy-5-polyprenylbenzoate => 2-Polyprenyl-6-methoxyphenol. 3-Methoxy-4-hydroxy-5-polyprenylbenzoate <=> 2-Polyprenyl-6-methoxyphenol + CO2 (R08772, EC 4.1.1.130). Catalysed by 4-hydroxy-3-methoxy-5-polyprenylbenzoate decarboxylase: COQ4 (108384691).
Step 5: 2-Polyprenyl-6-methoxyphenol => 2-Methoxy-6-all-trans-polyprenyl-1,4-benzoquinol. 2-Polyprenyl-6-methoxyphenol + 2 Reduced [2Fe-2S] ferredoxin + Oxygen + 2 H+ <=> 2-Methoxy-6-all-trans-polyprenyl-1,4-benzoquinol + 2 Oxidized [2Fe-2S] ferredoxin + H2O (R13426, EC 1.14.15.46). Catalysed by 4-hydroxy-3-polyprenylbenzoate 5-hydroxylase / 2-methoxy-6-polyprenylphenol 4-hydroxylase: COQ6.
Step 6: 2-Methoxy-6-all-trans-polyprenyl-1,4-benzoquinol => 5-Methoxy-2-methyl-3-(all-trans-polyprenyl)benzene-1,4-diol. S-Adenosyl-L-methionine + 2-Methoxy-6-all-trans-polyprenyl-1,4-benzoquinol <=> S-Adenosyl-L-homocysteine + 5-Methoxy-2-methyl-3-(all-trans-polyprenyl)benzene-1,4-diol (R09737, EC 2.1.1.201). Catalysed by 2-methoxy-6-polyprenyl-1,4-benzoquinol methylase: COQ5 (108397698).
Step 7: 5-Methoxy-2-methyl-3-(all-trans-polyprenyl)benzene-1,4-diol => 2-Polyprenyl-3-methyl-6-methoxy-1,4-benzoquinone. Reaction R13456. No gene is listed for this step.
Step 8: 2-Polyprenyl-3-methyl-6-methoxy-1,4-benzoquinone => 2-Polyprenyl-3-methyl-5-hydroxy-6-methoxy-1,4-benzoquinone. 2-Polyprenyl-3-methyl-6-methoxy-1,4-benzoquinone + NADH + Oxygen <=> 2-Polyprenyl-3-methyl-5-hydroxy-6-methoxy-1,4-benzoquinone + NAD+ + H2O (R13408, EC 1.14.13.253). Catalysed by 3-demethoxyubiquinone 3-hydroxylase (NADH): COQ7 (108393705).
Step 9: 2-Polyprenyl-3-methyl-5-hydroxy-6-methoxy-1,4-benzoquinone => Ubiquinone. 2-Polyprenyl-3-methyl-5-hydroxy-6-methoxy-1,4-benzoquinone + S-Adenosyl-L-methionine <=> Ubiquinone + S-Adenosyl-L-homocysteine (R08781, EC 2.1.1.64). Catalysed by polyprenyldihydroxybenzoate methyltransferase / 3-demethylubiquinol 3-O-methyltransferase: COQ3.

[Reaction sequence 4]
Step 1: D-Glucose 1-phosphate => UDP-glucose. UTP + D-Glucose 1-phosphate <=> Diphosphate + UDP-glucose (R00289, EC 2.7.7.9). Catalysed by UTP--glucose-1-phosphate uridylyltransferase: UGP2 (108405703).
Step 2: UDP-glucose => UDP-glucuronate. UDP-glucose + H2O + 2 NAD+ <=> UDP-glucuronate + 2 NADH + 2 H+ (R00286, EC 1.1.1.22). Catalysed by UDPglucose 6-dehydrogenase: UGDH (108399182).
Step 3: UDP-glucuronate => beta-D-Glucuronoside. UDP-glucuronate + ROH <=> UDP + beta-D-Glucuronoside (R01383, EC 2.4.1.17). Catalysed by glucuronosyltransferase: 108388352, 118973958.
Step 4: beta-D-Glucuronoside => D-Glucuronate. H2O + beta-D-Glucuronoside <=> D-Glucuronate + Alcohol (R01478, EC 3.2.1.31). Catalysed by beta-glucuronidase: GUSB (108408940).
Step 5: D-Glucuronate => L-Gulonate. L-Gulonate + NADP+ <=> D-Glucuronate + NADPH + H+ (R01481, EC 1.1.1.2). Catalysed by alcohol dehydrogenase (NADP+): AKR1A1 (108401896).
Step 6: L-Gulonate => L-Gulono-1,4-lactone. L-Gulono-1,4-lactone + H2O <=> L-Gulonate (R02933, EC 3.1.1.17). Catalysed by gluconolactonase: RGN (108398837).
Step 7: L-Gulono-1,4-lactone => Ascorbate. L-Gulono-1,4-lactone + Oxygen <=> L-xylo-Hexulonolactone + Hydrogen peroxide (R03184, EC 1.1.3.8). Catalysed by L-gulonolactone oxidase: 108394330. Then: Ascorbate <=> L-xylo-Hexulonolactone (R00647). Non-enzymatic. Alternatively: L-Gulono-1,4-lactone + Oxygen <=> Ascorbate + Hydrogen peroxide (R10053, EC 1.1.3.8). Catalysed by L-gulonolactone oxidase: 108394330.

[Reaction sequence 5]
Step 1: IMP => N6-(1,2-Dicarboxyethyl)-AMP. GTP + IMP + L-Aspartate <=> GDP + Orthophosphate + N6-(1,2-Dicarboxyethyl)-AMP (R01135, EC 6.3.4.4). Catalysed by adenylosuccinate synthase: ADSS1 (108397429), ADSS2 (108397797), 118967103.
Step 2: N6-(1,2-Dicarboxyethyl)-AMP => AMP. N6-(1,2-Dicarboxyethyl)-AMP <=> Fumarate + AMP (R01083, EC 4.3.2.2). Catalysed by adenylosuccinate lyase: ADSL (108397373).
Step 3: AMP => ADP. ATP + AMP <=> 2 ADP (R00127, EC 2.7.4.3). Catalysed by adenylate kinase: AK8 (108386008), AK1 (108397978), AK7 (108398693), AK2 (108401814), AK4 (108405995), 108406201, AK5 (108409238), 118970950; adenylate kinase: AK6 (108383290). Alternatively: Nucleoside triphosphate + AMP <=> NDP + ADP (R00333, EC 2.7.4.10). Catalysed by nucleoside-triphosphate--adenylate kinase: AK3 (108393445).
Step 4: ADP => ATP. ATP + NDP <=> ADP + Nucleoside triphosphate (R00331, EC 2.7.4.6). Catalysed by nucleoside-diphosphate kinase: NME3 (108384436), 108384589, NME7 (108402191), NME6 (108402654), 108405253, NME2 (108405254).

[Reaction sequence 6]
Step 1: UMP <=> UDP. ATP + UMP <=> ADP + UDP (R00158, EC 2.7.4.14). Catalysed by UMP-CMP kinase: CMPK1 (108404956); UMP-CMP kinase 2, mitochondrial: CMPK2 (108387670).
Step 2: UDP <=> UTP. ATP + UDP <=> ADP + UTP (R00156, EC 2.7.4.6). Catalysed by nucleoside-diphosphate kinase: NME3, 108384589, NME7, NME6, 108405253, NME2.
Step 3: UTP => CTP. ATP + UTP + Ammonia <=> ADP + Orthophosphate + CTP (R00571, EC 6.3.4.2). Catalysed by CTP synthase: CTPS2 (108399189), CTPS1 (108403508). Alternatively: ATP + UTP + L-Glutamine + H2O <=> ADP + Orthophosphate + CTP + L-Glutamate (R00573, EC 6.3.4.2). Catalysed by CTP synthase: CTPS2, CTPS1.
Step 4: CTP <=> CDP. ATP + CDP <=> ADP + CTP (R00570, EC 2.7.4.6). Catalysed by nucleoside-diphosphate kinase: NME3, 108384589, NME7, NME6, 108405253, NME2.

[Reaction sequence 7]
Step 1: Tetrahydrofolate => 5,10-Methylenetetrahydrofolate. 5,10-Methylenetetrahydrofolate + Glycine + H2O <=> Tetrahydrofolate + L-Serine (R00945, EC 2.1.2.1). Catalysed by glycine hydroxymethyltransferase: SHMT2 (108385826), SHMT1 (108395479).
Step 2: 5,10-Methylenetetrahydrofolate <=> 5,10-Methenyltetrahydrofolate. 5,10-Methylenetetrahydrofolate + NADP+ <=> 5,10-Methenyltetrahydrofolate + NADPH (R01220, EC 1.5.1.5). Catalysed by methylenetetrahydrofolate dehydrogenase (NADP+) / methenyltetrahydrofolate cyclohydrolase / formyltetrahydrofolate synthetase: MTHFD1 (108396567). Alternatively: 5,10-Methylenetetrahydrofolate + NAD+ <=> 5,10-Methenyltetrahydrofolate + NADH (R01218, EC 1.5.1.15). Catalysed by methylenetetrahydrofolate dehydrogenase(NAD+) / 5,10-methenyltetrahydrofolate cyclohydrolase: MTHFD2L (108397674), MTHFD2 (108402265).
Step 3: 5,10-Methenyltetrahydrofolate <=> 10-Formyltetrahydrofolate. 5,10-Methenyltetrahydrofolate + H2O <=> 10-Formyltetrahydrofolate + H+ (R01655, EC 3.5.4.9). Catalysed by methylenetetrahydrofolate dehydrogenase (NADP+) / methenyltetrahydrofolate cyclohydrolase / formyltetrahydrofolate synthetase: MTHFD1; methylenetetrahydrofolate dehydrogenase(NAD+) / 5,10-methenyltetrahydrofolate cyclohydrolase: MTHFD2L, MTHFD2.
Step 4: 10-Formyltetrahydrofolate => Tetrahydrofolate. Tetrahydrofolate + Formate + ATP <=> ADP + Orthophosphate + 10-Formyltetrahydrofolate (R00943, EC 6.3.4.3). Catalysed by methylenetetrahydrofolate dehydrogenase (NADP+) / methenyltetrahydrofolate cyclohydrolase / formyltetrahydrofolate synthetase: MTHFD1; monofunctional C1-tetrahydrofolate synthase, mitochondrial: MTHFD1L (108405588).

[Reaction sequence 8]
Step 1: Pantothenate => D-4'-Phosphopantothenate. ATP + Pantothenate <=> ADP + D-4'-Phosphopantothenate (R03018, EC 2.7.1.33). Catalysed by type II pantothenate kinase: PANK3 (108390969), PANK2 (108393862), PANK1 (108408352).
Step 2: D-4'-Phosphopantothenate => (R)-4'-Phosphopantothenoyl-L-cysteine. ATP + D-4'-Phosphopantothenate + L-Cysteine <=> AMP + Diphosphate + (R)-4'-Phosphopantothenoyl-L-cysteine (R04230, EC 6.3.2.51). Catalysed by phosphopantothenate---cysteine ligase (ATP): PPCS (108399394), 118969310.
Step 3: (R)-4'-Phosphopantothenoyl-L-cysteine => Pantetheine 4'-phosphate. (R)-4'-Phosphopantothenoyl-L-cysteine <=> Pantetheine 4'-phosphate + CO2 (R03269, EC 4.1.1.36). Catalysed by phosphopantothenoylcysteine decarboxylase: PPCDC (108407978).
Step 4: Pantetheine 4'-phosphate => Dephospho-CoA. ATP + Pantetheine 4'-phosphate <=> Diphosphate + Dephospho-CoA (R03035, EC 2.7.7.3). Catalysed by phosphopantetheine adenylyltransferase / dephospho-CoA kinase: COASY (108386061).
Step 5: Dephospho-CoA => CoA. ATP + Dephospho-CoA <=> ADP + CoA (R00130, EC 2.7.1.24). Catalysed by phosphopantetheine adenylyltransferase / dephospho-CoA kinase: COASY.

[Reaction sequence 9]
Step 1: GTP => (8S)-3',8-Cyclo-7,8-dihydroguanosine 5'-triphosphate. GTP + S-Adenosyl-L-methionine + Reduced acceptor <=> (8S)-3',8-Cyclo-7,8-dihydroguanosine 5'-triphosphate + 5'-Deoxyadenosine + L-Methionine + Acceptor (R09394, EC 4.1.99.22). Catalysed by GTP 3',8-cyclase / cyclic pyranopterin monophosphate synthase: MOCS1 (108396800).
Step 2: (8S)-3',8-Cyclo-7,8-dihydroguanosine 5'-triphosphate => Precursor Z. (8S)-3',8-Cyclo-7,8-dihydroguanosine 5'-triphosphate + H2O <=> Precursor Z + Diphosphate (R11372, EC 4.6.1.17). Catalysed by GTP 3',8-cyclase / cyclic pyranopterin monophosphate synthase: MOCS1.
Step 3: Precursor Z => Molybdopterin. Precursor Z + 2 Thiocarboxy-[sulfur-carrier protein] <=> Molybdopterin + 2 Sulfur-carrier protein (R09395, EC 2.8.1.12). Catalysed by molybdopterin synthase catalytic subunit: MOCS2 (108386297).
Step 4: Molybdopterin => Adenylated molybdopterin. ATP + Molybdopterin <=> Diphosphate + Adenylated molybdopterin (R09726, EC 2.7.7.75). Catalysed by gephyrin: GPHN (108385582).
Step 5: Adenylated molybdopterin => Molybdoenzyme molybdenum cofactor. Adenylated molybdopterin + Molybdate <=> Molybdoenzyme molybdenum cofactor + AMP + H2O (R09735, EC 2.10.1.1). Catalysed by gephyrin: GPHN.

[Reaction sequence 10]
Step 1: Octanoyl-[acp] => [Glycine cleavage system H]-N6-octanoyl-L-lysine. Octanoyl-[acp] + Glycine cleavage system H <=> [Glycine cleavage system H]-N6-octanoyl-L-lysine + Acyl-carrier protein (R12428, EC 2.3.1.181). Catalysed by lipoyl(octanoyl) transferase 2: LIPT2 (108401839).
Step 2: [Glycine cleavage system H]-N6-octanoyl-L-lysine => Dihydrolipoylprotein. [Glycine cleavage system H]-N6-octanoyl-L-lysine + [Fe-S] cluster scaffold protein carrying a [4Fe-4S]2+ cluster + 2 S-Adenosyl-L-methionine + 2 Reduced [2Fe-2S] ferredoxin + 8 H+ <=> Dihydrolipoylprotein + [Fe-S] cluster scaffold protein + 2 Hydrogen sulfide + 4 Fe2+ + 2 L-Methionine + 2 5'-Deoxyadenosine + 2 Oxidized [2Fe-2S] ferredoxin (R12424, EC 2.8.1.8). Catalysed by lipoyl synthase: LIAS (108385813), 108385951.
Step 3: Dihydrolipoylprotein => Enzyme N6-(dihydrolipoyl)lysine. Dihydrolipoylprotein + Lipoyl-carrier protein E2 <=> Glycine cleavage system H + Enzyme N6-(dihydrolipoyl)lysine (R12432, EC 2.3.1.204). Catalysed by lipoyltransferase 1: LIPT1 (108388131).

[Reaction sequence 11]
Step 1: L-Glutamate => gamma-L-Glutamyl-L-cysteine. ATP + L-Glutamate + L-Cysteine <=> ADP + Orthophosphate + gamma-L-Glutamyl-L-cysteine (R00894, EC 6.3.2.2). Catalysed by glutamate---cysteine ligase catalytic subunit: GCLC (108391972); glutamate---cysteine ligase regulatory subunit: GCLM (108388589).
Step 2: gamma-L-Glutamyl-L-cysteine => Glutathione. ATP + gamma-L-Glutamyl-L-cysteine + Glycine <=> ADP + Orthophosphate + Glutathione (R00497, EC 6.3.2.3). Catalysed by glutathione synthase: GSS (108406326).

[Reaction sequence 12]
Step 1: L-Glutamine => Carbamoyl phosphate. 2 ATP + L-Glutamine + HCO3- + H2O <=> 2 ADP + Orthophosphate + L-Glutamate + Carbamoyl phosphate (R00575, EC 6.3.5.5). Catalysed by carbamoyl-phosphate synthase / aspartate carbamoyltransferase / dihydroorotase: CAD (108391199).
Step 2: Carbamoyl phosphate => N-Carbamoyl-L-aspartate. Carbamoyl phosphate + L-Aspartate <=> Orthophosphate + N-Carbamoyl-L-aspartate (R01397, EC 2.1.3.2). Catalysed by carbamoyl-phosphate synthase / aspartate carbamoyltransferase / dihydroorotase: CAD.
Step 3: N-Carbamoyl-L-aspartate => (S)-Dihydroorotate. (S)-Dihydroorotate + H2O <=> N-Carbamoyl-L-aspartate (R01993, EC 3.5.2.3). Catalysed by carbamoyl-phosphate synthase / aspartate carbamoyltransferase / dihydroorotase: CAD.
Step 4: (S)-Dihydroorotate => Orotate. (S)-Dihydroorotate + Quinone <=> Orotate + Hydroquinone (R01868, EC 1.3.5.2). Catalysed by dihydroorotate dehydrogenase: DHODH (108391512).
Step 5: Orotate + 5-Phospho-alpha-D-ribose 1-diphosphate => Orotidine 5'-phosphate. Orotidine 5'-phosphate + Diphosphate <=> Orotate + 5-Phospho-alpha-D-ribose 1-diphosphate (R01870, EC 2.4.2.10). Catalysed by uridine monophosphate synthetase: UMPS (108408334).
Step 6: Orotidine 5'-phosphate => UMP. Orotidine 5'-phosphate <=> UMP + CO2 (R00965, EC 4.1.1.23). Catalysed by uridine monophosphate synthetase: UMPS.

[Reaction sequence 13 (genes listed for only part of it)]
Step 1: L-Glutamyl-tRNA(Glu) => (S)-4-Amino-5-oxopentanoate. Reaction R04109. No gene is listed for this step.
Step 2: (S)-4-Amino-5-oxopentanoate => 5-Aminolevulinate. Reaction R02272. No gene is listed for this step.
Step 3: 5-Aminolevulinate => Porphobilinogen. Reaction R00036 (ALAD), as in step 2 of reaction sequence 1.
Step 4: Porphobilinogen => Hydroxymethylbilane. Reaction R00084 (HMBS), as in step 3 of reaction sequence 1.
Step 5: Hydroxymethylbilane => Uroporphyrinogen III. Reaction R03165 (UROS), as in step 4 of reaction sequence 1.
Step 6: Uroporphyrinogen III => Coproporphyrinogen III. Reaction R03197 (UROD), as in step 5 of reaction sequence 1.
Step 7: Coproporphyrinogen III => Coproporphyrin III. Coproporphyrinogen III + 3 Oxygen <=> Coproporphyrin III + 3 Hydrogen peroxide (R04178, EC 1.3.3.15). Catalysed by protoporphyrinogen/coproporphyrinogen III oxidase: PPOX.
Step 8: Coproporphyrin III => Fe-coproporphyrin III. Fe-coproporphyrin III + 2 H+ <=> Coproporphyrin III + Fe2+ (R11329, EC 4.99.1.9). Catalysed by protoporphyrin/coproporphyrin ferrochelatase: FECH.
Step 9: Fe-coproporphyrin III => Heme. Reaction R11522. No gene is listed for this step.

[Reaction sequence 14 (genes listed for only part of it)]
Step 1: L-Aspartate => Iminoaspartate. L-Aspartate + NAD+ <=> Iminoaspartate + NADH + H+ (R07410, EC 1.4.1.21). Catalysed by aspartate dehydrogenase: ASPDH (108397934). Alternatively: L-Aspartate + NADP+ <=> Iminoaspartate + NADPH + H+ (R07407, EC 1.4.1.21). Catalysed by aspartate dehydrogenase: ASPDH.
Step 2: Iminoaspartate => Quinolinate. Reaction R04292. No gene is listed for this step.
Step 3: Quinolinate => Nicotinate D-ribonucleotide. Reaction R03348 (QPRT), as in step 7 of reaction sequence 2.
Step 4: Nicotinate D-ribonucleotide => Deamino-NAD+. Reaction R03005 (108387057, NMNAT1, NMNAT2, 118968651), as in step 8 of reaction sequence 2.
Step 5: Deamino-NAD+ => NAD+. Reaction R00257 (NADSYN1), as in step 9 of reaction sequence 2.

[Reaction sequence 15]
Step 1: Octanoyl-[acp] => [Lipoyl-carrier protein E2]-N6-octanoyl-L-lysine. Octanoyl-[acp] + Lipoyl-carrier protein E2 <=> [Lipoyl-carrier protein E2]-N6-octanoyl-L-lysine + Acyl-carrier protein (R12427, EC 2.3.1.181). Catalysed by lipoyltransferase 1: LIPT1.
Step 2: [Lipoyl-carrier protein E2]-N6-octanoyl-L-lysine => Enzyme N6-(dihydrolipoyl)lysine. [Lipoyl-carrier protein E2]-N6-octanoyl-L-lysine + [Fe-S] cluster scaffold protein carrying a [4Fe-4S]2+ cluster + 2 S-Adenosyl-L-methionine + 2 Reduced [2Fe-2S] ferredoxin + 8 H+ <=> Enzyme N6-(dihydrolipoyl)lysine + [Fe-S] cluster scaffold protein + 2 Hydrogen sulfide + 4 Fe2+ + 2 L-Methionine + 2 5'-Deoxyadenosine + 2 Oxidized [2Fe-2S] ferredoxin (R12423, EC 2.8.1.8). Catalysed by lipoyl synthase: LIAS, 108385951.
Step 3: From the substrate of step 1: Octanoyl-[acp] => [Glycine cleavage system H]-N6-octanoyl-L-lysine. Reaction R12428 (LIPT2), as in step 1 of reaction sequence 10.
Step 4: [Glycine cleavage system H]-N6-octanoyl-L-lysine => Dihydrolipoylprotein. Reaction R12424 (LIAS, 108385951), as in step 2 of reaction sequence 10.

[Further reactions]
L-Glutamate => L-Glutamyl-tRNA(Glu). tRNA(Glu) + L-Glutamate + ATP <=> L-Glutamyl-tRNA(Glu) + Diphosphate + AMP (R05578, EC 6.1.1.17). Catalysed by glutamyl-tRNA synthetase: EARS2 (108392766); bifunctional glutamyl/prolyl-tRNA synthetase: 108387119.
Malonyl-[acp] methyl ester => 3-Ketoglutaryl-[acp] methyl ester. Malonyl-[acp] methyl ester + Malonyl-[acyl-carrier protein] <=> 3-Ketoglutaryl-[acp] methyl ester + CO2 + Acyl-carrier protein (R10115, EC 2.3.1.179). Catalysed by 3-oxoacyl-[acyl-carrier-protein] synthase II: OXSM (108387928).
Glutaryl-[acp] methyl ester => 3-Ketopimeloyl-[acp] methyl ester. Glutaryl-[acp] methyl ester + Malonyl-[acyl-carrier protein] <=> 3-Ketopimeloyl-[acp] methyl ester + CO2 + Acyl-carrier protein (R10119, EC 2.3.1.179). Catalysed by 3-oxoacyl-[acyl-carrier-protein] synthase II: OXSM.
Riboflavin => FMN. ATP + Riboflavin <=> ADP + FMN (R00549, EC 2.7.1.26). Catalysed by riboflavin kinase: RFK (108399494).
FMN => FAD. ATP + FMN <=> Diphosphate + FAD (R00161, EC 2.7.7.2). Catalysed by FAD synthetase: FLAD1 (108407293).
5-Methoxy-2-methyl-3-(all-trans-polyprenyl)benzene-1,4-diol => 3-Demethylubiquinol. 5-Methoxy-2-methyl-3-(all-trans-polyprenyl)benzene-1,4-diol + Reduced acceptor + Oxygen <=> 3-Demethylubiquinol + Acceptor + H2O (R12067, EC 1.14.99.60). Catalysed by 3-demethoxyubiquinol 3-hydroxylase: COQ7.
Cob(II)yrinate a,c diamide => Adenosyl cobyrinate a,c diamide. 2 ATP + 2 Cob(II)yrinate a,c diamide + [Reduced NADPH---hemoprotein reductase] <=> 2 Triphosphate + 2 Adenosyl cobyrinate a,c diamide + [Oxidized NADPH---hemoprotein reductase] (R12184, EC 2.5.1.17). Catalysed by cob(I)alamin adenosyltransferase: MMAB (108399876).
D-Fructose 6-phosphate => D-Mannose 6-phosphate. D-Mannose 6-phosphate <=> D-Fructose 6-phosphate (R00772, EC 5.3.1.8). Catalysed by mannose-6-phosphate isomerase: MPI (108402085).
D-Mannose 6-phosphate <=> D-Mannose 1-phosphate (R01818, EC 5.4.2.8). Catalysed by phosphomannomutase: PMM2 (108398940), PMM1 (108399624), 118970195.
D-Mannose 1-phosphate => GDP-mannose. GTP + D-Mannose 1-phosphate <=> Diphosphate + GDP-mannose (R00885, EC 2.7.7.13). Catalysed by mannose-1-phosphate guanylyltransferase: GMPPB (108393343), GMPPA (108396183).
Dihydropteroate => Dihydrofolate. ATP + Dihydropteroate + L-Glutamate <=> ADP + Orthophosphate + Dihydrofolate (R02237, EC 6.3.2.17). Catalysed by folylpolyglutamate synthase: FPGS (108397972).
Dihydrofolate <=> Tetrahydrofolate. Tetrahydrofolate + NAD+ <=> Dihydrofolate + NADH + H+ (R00936, EC 1.5.1.3). Catalysed by dihydrofolate reductase: DHFR (108396455).
Dihydrofolate <=> Tetrahydrofolate. Tetrahydrofolate + NADP+ <=> Dihydrofolate + NADPH + H+ (R00939, EC 1.5.1.3). Catalysed by dihydrofolate reductase: DHFR.
2-Oxo-3-hydroxy-4-phosphobutanoate <=> O-Phospho-4-hydroxy-L-threonine. O-Phospho-4-hydroxy-L-threonine + 2-Oxoglutarate <=> 2-Oxo-3-hydroxy-4-phosphobutanoate + L-Glutamate (R05085, EC 2.6.1.52). Catalysed by phosphoserine aminotransferase: PSAT1 (108395658).
Pyridoxine phosphate => Pyridoxal phosphate. Pyridoxine phosphate + Oxygen <=> Hydrogen peroxide + Pyridoxal phosphate (R00278, EC 1.4.3.5). Catalysed by pyridoxamine 5'-phosphate oxidase: PNPO (108396606).
Thiamin monophosphate => Thiamine. Thiamin monophosphate + H2O <=> Thiamine + Orthophosphate (R02135, EC 3.1.3.1). Catalysed by alkaline phosphatase: ALPI (108383722), ALPL (108391526).
Thiamine => Thiamin diphosphate. ATP + Thiamine <=> AMP + Thiamin diphosphate (R00619, EC 2.7.6.2). Catalysed by thiamine pyrophosphokinase: TPK1 (118971344).
L-Valine <=> 3-Methyl-2-oxobutanoic acid. L-Valine + 2-Oxoglutarate <=> 3-Methyl-2-oxobutanoic acid + L-Glutamate (R01214, EC 2.6.1.42). Catalysed by branched-chain amino acid aminotransferase: BCAT2 (108400328).
3-Aminopropanal => beta-Alanine. 3-Aminopropanal + NAD+ + H2O <=> beta-Alanine + NADH + H+ (R00904, EC 1.2.1.3). Catalysed by aldehyde dehydrogenase (NAD+): ALDH16A1 (108400301), ALDH2 (108406796), ALDH3A2 (108409202), ALDH1B1 (108410110).
7,8-Dihydroneopterin 3'-triphosphate => 7,8-Dihydroneopterin. 7,8-Dihydroneopterin 3'-triphosphate + 3 H2O <=> 7,8-Dihydroneopterin + 3 Orthophosphate (R04620, EC 3.1.3.1). Catalysed by alkaline phosphatase: ALPI, ALPL.
Phylloquinol => Vitamin K1 epoxide. Gla protein + Vitamin K1 epoxide + H2O <=> Gla protein precursor + Phylloquinol + CO2 + Oxygen (R05144, EC 4.1.1.90). Catalysed by vitamin K-dependent gamma-carboxylase: GGCX (108405890).
Vitamin K1 epoxide => Phylloquinone. Phylloquinone + Oxidized dithiothreitol + H2O <=> Vitamin K1 epoxide + Dithiothreitol (R03511, EC 1.17.4.4). Catalysed by vitamin-K-epoxide reductase (warfarin-sensitive): VKORC1 (108385526), VKORC1L1 (108408939).
Phylloquinone => Phylloquinol. Phylloquinone + NADH + H+ <=> Phylloquinol + NAD+ (R03816, EC 1.6.5.2). Catalysed by NAD(P)H dehydrogenase (quinone): NQO1 (108403088).
Heme => Heme O. Heme + H2O + trans,trans-Farnesyl diphosphate <=> Heme O + Diphosphate (R07411, EC 2.5.1.141). Catalysed by heme o synthase: COX10 (108387171).
Heme O => Heme A. Heme O + H2O + 2 Acceptor <=> Heme A + 2 Reduced acceptor (R07412, EC 1.17.99.9). Catalysed by heme a synthase: COX15 (108399552).
GTP => 7,8-Dihydroneopterin 3'-triphosphate. GTP + H2O <=> 7,8-Dihydroneopterin 3'-triphosphate + Formate (R00424, EC 3.5.4.16). Catalysed by GTP cyclohydrolase IA: GCH1 (108390056).
7,8-Dihydroneopterin 3'-triphosphate => 6-Pyruvoyltetrahydropterin. 7,8-Dihydroneopterin 3'-triphosphate <=> 6-Pyruvoyltetrahydropterin + Triphosphate (R04286, EC 4.2.3.12). Catalysed by 6-pyruvoyltetrahydropterin/6-carboxytetrahydropterin synthase: 108392590, PTS (108401540).
6-Pyruvoyltetrahydropterin => Tetrahydrobiopterin. Tetrahydrobiopterin + 2 NADP+ <=> 6-Pyruvoyltetrahydropterin + 2 NADPH + 2 H+ (R08208, EC 1.1.1.153). Catalysed by sepiapterin reductase: SPR (108386896).
Menaquinol => 2,3-Epoxymenaquinone. 2,3-Epoxymenaquinone + Gla protein + H2O <=> Menaquinol + Gla protein precursor + CO2 + Oxygen (R09991, EC 4.1.1.90). Catalysed by vitamin K-dependent gamma-carboxylase: GGCX.
2,3-Epoxymenaquinone => Menaquinone. 2,3-Epoxymenaquinone + Dithiothreitol <=> Menaquinone + Oxidized dithiothreitol + H2O (R09992, EC 1.17.4.4). Catalysed by vitamin-K-epoxide reductase (warfarin-sensitive): VKORC1, VKORC1L1.
Menaquinone => Menaquinol. Menaquinone + H+ + NADH <=> Menaquinol + NAD+ (R02964, EC 1.6.5.2). Catalysed by NAD(P)H dehydrogenase (quinone): NQO1.
NAD+ => NADP+. ATP + NAD+ <=> ADP + NADP+ (R00104, EC 2.7.1.23). Catalysed by NAD+ kinase: NADK2 (108391070), NADK (108398178).
Dihydrofolate <=> Folate. Dihydrofolate + NAD+ <=> Folate + NADH + H+ (R02235, EC 1.5.1.3). Catalysed by dihydrofolate reductase: DHFR.
Folate => Tetrahydrofolate. Tetrahydrofolate + 2 NAD+ <=> Folate + 2 NADH + 2 H+ (R00937, EC 1.5.1.3). Catalysed by dihydrofolate reductase: DHFR.
Tetrahydrofolate <=> THF-L-glutamate. ATP + Tetrahydrofolate + L-Glutamate <=> ADP + Orthophosphate + THF-L-glutamate (R00942, EC 6.3.2.17). Catalysed by folylpolyglutamate synthase: FPGS.
Folate => Tetrahydrofolate. Tetrahydrofolate + 2 NADP+ <=> Folate + 2 NADPH + 2 H+ (R00940, EC 1.5.1.3). Catalysed by dihydrofolate reductase: DHFR.
Dihydrofolate <=> Folate. Dihydrofolate + NADP+ <=> Folate + NADPH + H+ (R02236, EC 1.5.1.3). Catalysed by dihydrofolate reductase: DHFR.
Enzyme N6-(dihydrolipoyl)lysine <=> Enzyme N6-(lipoyl)lysine. Enzyme N6-(dihydrolipoyl)lysine + NAD+ <=> Enzyme N6-(lipoyl)lysine + NADH + H+ (R07618, EC 1.8.1.4). Catalysed by dihydrolipoyl dehydrogenase: DLD (108398223).
beta-Carotene => Retinal. beta-Carotene + Oxygen <=> 2 Retinal (R00032, EC 1.13.11.63). Catalysed by beta-carotene 15,15'-dioxygenase: BCO1 (108396466).
Pyridoxal <=> Pyridoxal phosphate. Pyridoxal phosphate + H2O <=> Pyridoxal + Orthophosphate (R00173, EC 3.1.3.74). Catalysed by pyridoxal phosphatase: PDXP (108392676); pyridoxal phosphate phosphatase PHOSPHO2: PHOSPHO2 (108409447).
Pyridoxal <=> Pyridoxal phosphate. ATP + Pyridoxal <=> ADP + Pyridoxal phosphate (R00174, EC 2.7.1.35). Catalysed by pyridoxine kinase: PDXK (108403062).
L-Methionine => S-Adenosyl-L-methionine. Orthophosphate + Diphosphate + S-Adenosyl-L-methionine <=> ATP + L-Methionine + H2O (R00177, EC 2.5.1.6). Catalysed by S-adenosylmethionine synthetase: MAT2B (108401275), MAT1A (108402123), MAT2A (108405891).
Nicotinate => Nicotinate D-ribonucleotide. Nicotinate D-ribonucleotide + Diphosphate + ADP + Orthophosphate <=> Nicotinate + 5-Phospho-alpha-D-ribose 1-diphosphate + ATP + H2O + H+ (R01724, EC 6.3.4.21). Catalysed by nicotinate phosphoribosyltransferase: NAPRT (108402833).
Cob(I)alamin => Cobamide coenzyme. ATP + Cob(I)alamin <=> Triphosphate + Cobamide coenzyme (R01492, EC 2.5.1.17). Catalysed by cob(I)alamin adenosyltransferase: MMAB.
Pyridoxine <=> Pyridoxine phosphate. ATP + Pyridoxine <=> ADP + Pyridoxine phosphate (R01909, EC 2.7.1.35). Catalysed by pyridoxine kinase: PDXK.
Pyridoxine <=> Pyridoxine phosphate. Pyridoxine + Orthophosphate <=> Pyridoxine phosphate + H2O (R01911, EC 3.1.3.74). Catalysed by pyridoxal phosphatase: PDXP; pyridoxal phosphate phosphatase PHOSPHO2: PHOSPHO2.
Retinol <=> Retinal. Retinol + NAD+ <=> Retinal + NADH + H+ (R02124, EC 1.1.1.105). Catalysed by 17beta-estradiol 17-dehydrogenase / all-trans-retinol dehydrogenase (NAD+) / 3alpha(17beta)-hydroxysteroid dehydrogenase (NAD+): 108402619; all-trans-retinol dehydrogenase (NAD+): SDR16C5 (108407808).
3-(4-Hydroxyphenyl)pyruvate => Homogentisate. 3-(4-Hydroxyphenyl)pyruvate + Oxygen <=> Homogentisate + CO2 (R02521, EC 1.13.11.27). Catalysed by 4-hydroxyphenylpyruvate dioxygenase: HPD (108390394).
L-Cysteine => [Enzyme]-S-sulfanylcysteine. [Enzyme]-cysteine + L-Cysteine <=> [Enzyme]-S-sulfanylcysteine + L-Alanine (R07460, EC 2.8.1.7). Catalysed by cysteine desulfurase: NFS1 (108392390).
Retinol <=> Retinal. Retinol + NADP+ <=> Retinal + NADPH + H+ (R08379, EC 1.1.1.300). Catalysed by short-chain dehydrogenase/reductase 3: DHRS3 (108402930); retinol dehydrogenase 11: RDH11 (108410077); retinol dehydrogenase 12: RDH12 (108410078); retinol dehydrogenase 13: RDH13 (108396332).
7,8-Dihydrobiopterin => Tetrahydrobiopterin. Tetrahydrobiopterin + NADP+ <=> 7,8-Dihydrobiopterin + NADPH + H+ (R11765, EC 1.5.1.3). Catalysed by dihydrofolate reductase: DHFR.
THF-polyglutamate <=> THF-polyglutamate. ATP + THF-polyglutamate(n) + L-Glutamate <=> ADP + Orthophosphate + THF-polyglutamate(n+1) (R04241, EC 6.3.2.17). Catalysed by folylpolyglutamate synthase: FPGS.
THF-polyglutamate => Tetrahydrofolate. THF-polyglutamate + (n-1) H2O <=> Tetrahydrofolate + (n-1) L-Glutamate (R04242, EC 3.4.19.9). Catalysed by gamma-glutamyl hydrolase: GGH (108385737).

This pathway is Biosynthesis of cofactors - Manis javanica (Malayan pangolin).
KEGG pathway mjv01240
Class: Pathway map

[Modules complete in this genome]
Ubiquinone biosynthesis, eukaryotes, 4-hydroxybenzoate + polyprenyl-PP => ubiquinone (M00128)
Ascorbate biosynthesis, animals, glucose-1P => ascorbate (M00129)
Adenine ribonucleotide biosynthesis, IMP => ADP,ATP (M00049)
Pyrimidine ribonucleotide biosynthesis, UMP => UDP/UTP,CDP/CTP (M00052)
C1-unit interconversion, eukaryotes (M00141)
Glutathione biosynthesis, glutamate => glutathione (M00118)
Coenzyme A biosynthesis, pantothenate => CoA (M00120)
Heme biosynthesis, animals and fungi, glycine => heme (M00868)
Tetrahydrobiopterin biosynthesis, GTP => BH4 (M00842)
Lipoic acid biosynthesis, eukaryotes, octanoyl-ACP => dihydrolipoyl-H (M00882)
Lipoic acid biosynthesis, animals and bacteria, octanoyl-ACP => dihydrolipoyl-H => dihydrolipoyl-E2 (M00883)
Molybdenum cofactor biosynthesis, GTP => molybdenum cofactor (M00880)
NAD biosynthesis, tryptophan => quinolinate => NAD (M00912)
